Parabacteroides distasonis ATCC 8503 (maitevs/proyecto_redes): Pentose phosphate pathway
Organism: Parabacteroides distasonis ATCC 8503
15 reactions and 17 genes.
The model file names no subsystems; reactions are grouped by the subsystem or pathway that their identifiers have in BiGG, VMH, KEGG or MetaCyc, so a group may be only a fragment of its pathway.

reaction | equation | compartment | EC | gene rule | PMID
G6PI: Alpha-D-Glucose 6-phosphate ketol-isomerase | D-Glucose 6-phosphate ⇌ Beta-D-glucose-6-Phosphate | cytosol | 5.1.3.15, 5.3.1.9 | 435591_18_peg_3349 or 435591_18_peg_144 | -
G6PBDH: Beta-D-Glucose-6-phosphateNADP+ 1-oxoreductase | Beta-D-glucose-6-Phosphate + NADP+ ⇌ 6-phospho-D-glucono-1,5-lactone + H+ + NADPH | cytosol | 1.1.1.363, 1.1.1.49 | 435591_13_633_46_peg | -
PGL: 6-Phosphogluconolactonase | 6-phospho-D-glucono-1,5-lactone + H2O → 6-Phospho-D-gluconate + H+ | cytosol | 3.1.1.31 | 435591_13_634_32_peg | -
GND: Phosphogluconate Dehydrogenase | 6-Phospho-D-gluconate + NADP+ → CO2 + NADPH + D-ribulose 5-phosphate(2-) | cytosol | 1.1.1.351, 1.1.1.44 | 435591_13_632_18_peg | -
RPE: Ribulose 5-Phosphate 3-Epimerase | D-ribulose 5-phosphate(2-) ⇌ D-xylulose 5-phosphate(2-) | cytosol | 5.1.3.1 | 435591_18_peg_1376 or 435591_18_peg_1736 | -
TKT1: Transketolase | Alpha-D-ribose 5-phosphate + D-xylulose 5-phosphate(2-) ⇌ Glyceraldehyde 3-phosphate + Sedoheptulose 7-phosphate | cytosol | 2.2.1.1 | 435591_13_1658_42_peg | -
TALA: Transaldolase | Glyceraldehyde 3-phosphate + Sedoheptulose 7-phosphate ⇌ D-Erythrose 4-phosphate + D-Fructose 6-phosphate | cytosol | 2.2.1.2 | 435591_13_2958_41_peg | -
FBA3: Sedoheptulose 1,7-bisphosphate D-glyceraldehyde-3-phosphate-lyase | Sedoheptulose 1,7-bisphosphate(4-) ⇌ Dihydroxyacetone phosphate + D-Erythrose 4-phosphate | cytosol | 4.1.2, 4.1.2.13 | 435591_18_peg_1976 or 435591_18_peg_1510 | -
TKT2: Transketolase | D-Erythrose 4-phosphate + D-xylulose 5-phosphate(2-) ⇌ D-Fructose 6-phosphate + Glyceraldehyde 3-phosphate | cytosol | 2.2.1.1 | 435591_13_1658_42_peg | -
DRPAr: 2-Deoxy-D-ribose-5-phosphate acetaldehyde-lyase | 2-deoxy-D-ribose 5-phosphate(2-) ⇌ Acetaldehyde + Glyceraldehyde 3-phosphate | cytosol | - | 435591_18_peg_3004 | -
PFK_3: ATPSedoheptulose 7-phosphate 1-phosphotransferase | ATP-energy + Sedoheptulose 7-phosphate → ADP + H+ + Sedoheptulose 1,7-bisphosphate(4-) | cytosol | 2.7.1, 2.7.1.11 | 435591_18_peg_2866 or 435591_18_peg_3811 | -
RPI: Ribose-5-Phosphate Isomerase | Alpha-D-ribose 5-phosphate ⇌ D-ribulose 5-phosphate(2-) | cytosol | 5.3.1.6 | 435591_13_1659_40_peg or 435591_13_2103_39_peg | -
G15LACH: D-Glucono-1,5-lactone lactonohydrolase | Gluconolactone + H2O ⇌ D-gluconate + H+ | cytosol | - | 435591_18_peg_3401 | -
EDA: 2-dehydro-3-deoxy-phosphogluconate aldolase | 2-Dehydro-3-deoxy-D-gluconate 6-phosphate → Glyceraldehyde 3-phosphate + Pyruvate | cytosol | 4.1.2.14, 4.1.2.55 | - | -
G6PDH2: Glucose 6-phosphate dehydrogenase | D-Glucose 6-phosphate + NADP+ → 6-phospho-D-glucono-1,5-lactone + H+ + NADPH | cytosol | - | 435591_13_633_46_peg | -